Energy Metabolism in an organism or community that the file does not name
Subsystem of lane122s000536_megahit (franciscozorrilla/soil_auxo), a genome-scale metabolic model of an organism or community that the file does not name. It holds 3 reactions and 4 genes.
The model file names no subsystems; reactions are grouped by the subsystem or pathway that their identifiers have in BiGG, VMH, KEGG or MetaCyc, so a group may be only a fragment of its pathway.

- 2 Ferrocytochrome C [cytosol] + 4 H+ [cytosol] + 0.5 O2 [cytosol] => 2 Ferricytochrome c [cytosol] + H2O [cytosol] + 2 H+ [periplasm]. Cytochrome-c oxidase (2 protons translocated) periplasm (EC 1.9.3.1), encoded by k141_108_flag_0_multi_193_1246_len_82566_31 and k141_108_flag_0_multi_193_1246_len_82566_32.
- 2 Ferricytochrome c [cytosol] + H+ [cytosol] + Menaquinol 8 [cytosol] => 2 Ferrocytochrome C [cytosol] + 3 H+ [periplasm] + Menaquinone 8 [cytosol]. Menaquinone cytochrome oxidoreductase (periplasmic) 3 proton translocated / 2e-, no gene assigned.
- Formate [periplasm] + 3 H+ [cytosol] + Menaquinone 8 [cytosol] => CO2 [periplasm] + 2 H+ [periplasm] + Menaquinol 8 [cytosol]. Formate Dehydrogenase (menaquinone-8) (periplasm) 2 protons (EC 1.2.2.1), encoded by k141_174_flag_0_multi_188_9932_len_331694_195 and k141_195_flag_0_multi_188_9866_len_337836_270.